Pathway: Metabolic pathways - Setaria viridis (green foxtail) (part 6 of 11)
KEGG pathway svs01100
Organism: Setaria viridis (green foxtail) (Eukaryotes > Plants > Monocots > Grass family)
Derived from the reference map by orthology, which does not show that the pathway is active here.
Only part of this genome's gene assignments is listed here.

Ornithine-ammonia cycle (module M00978, partly present)
1) Ammonia <=> L-Glutamine. ATP + L-Glutamate + Ammonia <=> ADP + Orthophosphate + L-Glutamine (R00253, EC 6.3.1.2). Catalysed by glutamine synthetase: 117837154, 117838069, 117840799, 117850814.
2) L-Glutamine <=> Carbamoyl phosphate. 2 ATP + L-Glutamine + HCO3- + H2O <=> 2 ADP + Orthophosphate + L-Glutamate + Carbamoyl phosphate (R00575, EC 6.3.5.5). Catalysed by carbamoyl-phosphate synthase large subunit: 117859016; carbamoyl-phosphate synthase small subunit: 117835130.
3) Carbamoyl phosphate <=> L-Citrulline. Reaction R01398 (117834744), as in step 1 of module M00844.
4) L-Citrulline <=> N-(L-Arginino)succinate. Reaction R01954 (117849928), as in step 2 of module M00844.
5) N-(L-Arginino)succinate <=> L-Arginine. Reaction R01086 (117840023, 117849499, 117850526), as in step 3 of module M00844.
6) L-Arginine <=> CO2 + Ammonia. Reaction R13308.

Ascorbate biosynthesis, plants, fructose-6P => ascorbate (module M00114, partly present)
1) D-Fructose 6-phosphate <=> D-Mannose 6-phosphate. Reaction R00772.
2) D-Mannose 6-phosphate <=> D-Mannose 1-phosphate. Reaction R01818 (117850718), as in step 2 of module M01015.
3) D-Mannose 1-phosphate <=> GDP-mannose. Reaction R00885.
4) GDP-mannose <=> GDP-L-galactose. Reaction R00889.
5) GDP-L-galactose <=> beta-L-Galactose 1-phosphate. GDP-L-galactose + D-Mannose 1-phosphate <=> beta-L-Galactose 1-phosphate + GDP-mannose (R07678, EC 2.7.7.69). Catalysed by GDP-L-galactose phosphorylase: 117847953, 117857608, 117864250.
6) beta-L-Galactose 1-phosphate <=> L-Galactose. beta-L-Galactose 1-phosphate + H2O <=> L-Galactose + Orthophosphate (R07674, EC 3.1.3.93). Catalysed by inositol-phosphate phosphatase / L-galactose 1-phosphate phosphatase: 117836191; inositol-phosphate phosphatase / L-galactose 1-phosphate phosphatase / histidinol-phosphatase: 117854542.
7) L-Galactose <=> L-Galactono-1,4-lactone. L-Galactose + NAD+ <=> L-Galactono-1,4-lactone + NADH + H+ (R07675, EC 1.1.1.316). Catalysed by L-galactose dehydrogenase: 117849804.
8) L-Galactono-1,4-lactone <=> Ascorbate. Reaction R00640.

Pantothenate biosynthesis, valine/L-aspartate => pantothenate (module M00119, partly present)
1) L-Valine <=> 3-Methyl-2-oxobutanoic acid. Reaction R01214 (117864804), as in step 5 of module M00019.
2) 3-Methyl-2-oxobutanoic acid <=> 2-Dehydropantoate. 5,10-Methylenetetrahydrofolate + 3-Methyl-2-oxobutanoic acid + H2O <=> Tetrahydrofolate + 2-Dehydropantoate (R01226, EC 2.1.2.11). Catalysed by 3-methyl-2-oxobutanoate hydroxymethyltransferase: 117857124.
3) 2-Dehydropantoate <=> (R)-Pantoate. Reaction R02472.
4) New starting compound: L-Aspartate <=> beta-Alanine. L-Aspartate <=> beta-Alanine + CO2 (R00489, EC 4.1.1.15). Catalysed by glutamate decarboxylase: 117836422, 117839734, 117861090, 117862746.
5) (R)-Pantoate + beta-Alanine <=> Pantothenate. ATP + (R)-Pantoate + beta-Alanine <=> AMP + Diphosphate + Pantothenate (R02473, EC 6.3.2.1). Catalysed by pantoate--beta-alanine ligase: 117838105.

Threonine biosynthesis, aspartate => homoserine => threonine (module M00018, partly present)
1) L-Aspartate <=> 4-Phospho-L-aspartate. Reaction R00480 (117838429, 117846378, 117857467), as in step 1 of module M00527.
2) 4-Phospho-L-aspartate <=> L-Aspartate 4-semialdehyde. Reaction R02291 (117839402), as in step 2 of module M00527.
3) L-Aspartate 4-semialdehyde <=> L-Homoserine. Reaction R01773 or R01775.
4) L-Homoserine <=> O-Phospho-L-homoserine. ATP + L-Homoserine <=> ADP + O-Phospho-L-homoserine (R01771, EC 2.7.1.39). Catalysed by homoserine kinase: 117841693.
5) O-Phospho-L-homoserine <=> L-Threonine. O-Phospho-L-homoserine + H2O <=> L-Threonine + Orthophosphate (R01466, EC 4.2.3.1). Catalysed by threonine synthase: 117848513, 117859025.

N-glycan precursor trimming (module M00073, partly present)
1) (Glc)3 (GlcNAc)2 (Man)9 (Asn)1 <=> (Glc)2 (GlcNAc)2 (Man)9 (Asn)1. H2O + G00009 <=> beta-D-Glucose + G00171 (R05979, EC 3.2.1.106). Catalysed by mannosyl-oligosaccharide glucosidase: 117856578.
2) (Glc)2 (GlcNAc)2 (Man)9 (Asn)1 <=> (Glc)1 (GlcNAc)2 (Man)9 (Asn)1. H2O + G00171 <=> D-Glucose + G00010 (R05980, EC 3.2.1.207). Catalysed by mannosyl-oligosaccharide alpha-1,3-glucosidase: 117837422.
3) (Glc)1 (GlcNAc)2 (Man)9 (Asn)1 <=> (GlcNAc)2 (Man)9 (Asn)1. H2O + G00010 <=> D-Glucose + G00011 (R05981, EC 3.2.1.207). Catalysed by mannosyl-oligosaccharide alpha-1,3-glucosidase: 117837422.
4) (GlcNAc)2 (Man)9 (Asn)1 <=> (GlcNAc)2 (Man)8 (Asn)1. H2O + G00011 <=> D-Mannose + G10694 (R06722, EC 3.2.1.209). Catalysed by endoplasmic reticulum Man9GlcNAc2 1,2-alpha-mannosidase: 117850070.
5) (GlcNAc)2 (Man)8 (Asn)1 <=> (GlcNAc)2 (Man)5 (Asn)1. Reaction R12479.

beta-Oxidation, peroxisome, VLCFA (module M00861, partly present)
1) (6Z,9Z,12Z,15Z,18Z,21Z)-Tetracosahexaenoyl-CoA => (2E,6Z,9Z,12Z,15Z,18Z,21Z)-Tetracosaheptaenoyl-CoA. (6Z,9Z,12Z,15Z,18Z,21Z)-Tetracosahexaenoyl-CoA + Oxygen <=> (2E,6Z,9Z,12Z,15Z,18Z,21Z)-Tetracosaheptaenoyl-CoA + Hydrogen peroxide (R07934, EC 1.3.3.6). Catalysed by acyl-CoA oxidase: 117852551, 117854571, 117862635.
2) (2E,6Z,9Z,12Z,15Z,18Z,21Z)-Tetracosaheptaenoyl-CoA => (3R,6Z,9Z,12Z,15Z,18Z,21Z)-3-Hydroxytetracosahexaenoyl-CoA. Reaction R07935.
3) (3R,6Z,9Z,12Z,15Z,18Z,21Z)-3-Hydroxytetracosahexaenoyl-CoA => (6Z,9Z,12Z,15Z,18Z,21Z)-3-Oxotetracosahexaenoyl-CoA. Reaction R07936.
4) (6Z,9Z,12Z,15Z,18Z,21Z)-3-Oxotetracosahexaenoyl-CoA => (4Z,7Z,10Z,13Z,16Z,19Z)-Docosahexaenoyl-CoA. (4Z,7Z,10Z,13Z,16Z,19Z)-Docosahexaenoyl-CoA + Acetyl-CoA <=> CoA + (6Z,9Z,12Z,15Z,18Z,21Z)-3-Oxotetracosahexaenoyl-CoA (R07937, EC 2.3.1.16). Catalysed by acetyl-CoA acyltransferase 1: 117841576.
5) New starting compound: (6Z,9Z,12Z,15Z,18Z)-Tetracosapentaenoyl-CoA => (2E,6Z,9Z,12Z,15Z,18Z)-Tetracosahexaenoyl-CoA. (6Z,9Z,12Z,15Z,18Z)-Tetracosapentaenoyl-CoA + Oxygen <=> (2E,6Z,9Z,12Z,15Z,18Z)-Tetracosahexaenoyl-CoA + Hydrogen peroxide (R07950, EC 1.3.3.6). Catalysed by acyl-CoA oxidase: 117852551, 117854571, 117862635.
6) (2E,6Z,9Z,12Z,15Z,18Z)-Tetracosahexaenoyl-CoA => (3R,6Z,9Z,12Z,15Z,18Z)-3-Hydroxytetracosapentaenoyl-CoA. Reaction R07951.
7) (3R,6Z,9Z,12Z,15Z,18Z)-3-Hydroxytetracosapentaenoyl-CoA => (6Z,9Z,12Z,15Z,18Z)-3-Oxotetracosapentaenoyl-CoA. Reaction R07952.
8) (6Z,9Z,12Z,15Z,18Z)-3-Oxotetracosapentaenoyl-CoA => (4Z,7Z,10Z,13Z,16Z)-Docosapentaenoyl-CoA. (4Z,7Z,10Z,13Z,16Z)-Docosapentaenoyl-CoA + Acetyl-CoA <=> CoA + (6Z,9Z,12Z,15Z,18Z)-3-Oxotetracosapentaenoyl-CoA (R07953, EC 2.3.1.16). Catalysed by acetyl-CoA acyltransferase 1: 117841576.

Pantothenate biosynthesis, 2-oxoisovalerate/spermine => pantothenate (module M00913, partly present)
1) 3-Methyl-2-oxobutanoic acid <=> 2-Dehydropantoate. Reaction R01226 (117857124), as in step 2 of module M00119.
2) 2-Dehydropantoate <=> (R)-Pantoate. Reaction R02472.
3) New starting compound: Spermine <=> 3-Aminopropanal. Spermine + Oxygen + H2O <=> Spermidine + 3-Aminopropanal + Hydrogen peroxide (R09076, EC 1.5.3.16). Catalysed by spermine oxidase: 117855848; polyamine oxidase: 117838584, 117847257.
4) 3-Aminopropanal <=> beta-Alanine. 3-Aminopropanal + NAD+ + H2O <=> beta-Alanine + NADH + H+ (R00904, EC 1.2.1.3). Catalysed by aldehyde dehydrogenase (NAD+): 117833433, 117836625, 117852750, 117863077, 117864406, 117865001; aldehyde dehydrogenase family 7 member A1: 117843352.
5) (R)-Pantoate + beta-Alanine <=> Pantothenate. Reaction R02473 (117838105), as in step 5 of module M00119.

Phenylalanine biosynthesis, chorismate => phenylpyruvate => phenylalanine (module M00024, partly present)
1) Chorismate <=> Prephenate. Reaction R01715 (117843254), as in step 1 of module M00910.
2) Prephenate <=> Phenylpyruvate. Prephenate <=> Phenylpyruvate + H2O + CO2 (R01373, EC 4.2.1.51, 4.2.1.91). Catalysed by arogenate/prephenate dehydratase: 117836772, 117865254.
3) Phenylpyruvate <=> L-Phenylalanine. L-Phenylalanine + 2-Oxoglutarate <=> Phenylpyruvate + L-Glutamate (R00694, EC 2.6.1.1, 2.6.1.5, 2.6.1.9). Catalysed by aspartate aminotransferase, chloroplastic: 117841403; tyrosine aminotransferase: 117833356, 117833371, 117845643, 117853535, 117853884, 117854015, 117861201; histidinol-phosphate aminotransferase: 117836665; aspartate aminotransferase, cytoplasmic: 117856971; aspartate aminotransferase, mitochondrial: 117852372, 117853026; bifunctional aspartate aminotransferase and glutamate/aspartate-prephenate aminotransferase: 117851002.

CMP-KDO biosynthesis, ribulose-5P => CMP-KDO (module M00063, partly present)
1) D-Ribulose 5-phosphate <=> D-Arabinose 5-phosphate. D-Arabinose 5-phosphate <=> D-Ribulose 5-phosphate (R01530, EC 5.3.1.13). Catalysed by arabinose-5-phosphate isomerase: 117843264.
2) D-Arabinose 5-phosphate <=> 3-Deoxy-D-manno-octulosonate 8-phosphate. 3-Deoxy-D-manno-octulosonate 8-phosphate + Orthophosphate <=> Phosphoenolpyruvate + D-Arabinose 5-phosphate + H2O (R03254, EC 2.5.1.55). Catalysed by 2-dehydro-3-deoxyphosphooctonate aldolase (KDO 8-P synthase): 117849831.
3) 3-Deoxy-D-manno-octulosonate 8-phosphate <=> 3-Deoxy-D-manno-octulosonate. Reaction R03350.
4) 3-Deoxy-D-manno-octulosonate <=> CMP-3-deoxy-D-manno-octulosonate. CTP + 3-Deoxy-D-manno-octulosonate <=> Diphosphate + CMP-3-deoxy-D-manno-octulosonate (R03351, EC 2.7.7.38). Catalysed by 3-deoxy-manno-octulosonate cytidylyltransferase (CMP-KDO synthetase): 117846990.

Isoleucine biosynthesis, pyruvate => 2-oxobutanoate (module M00535, partly present)
1) Pyruvate <=> (R)-2-Methylmalate. Reaction R07399.
2) (R)-2-Methylmalate <=> 2-Methylmaleate. (R)-2-Methylmalate <=> 2-Methylmaleate + H2O (R03896, EC 4.2.1.35). Catalysed by 3-isopropylmalate/(R)-2-methylmalate dehydratase large subunit: 117865183; 3-isopropylmalate/(R)-2-methylmalate dehydratase small subunit: 117865145.
3) 2-Methylmaleate <=> D-erythro-3-Methylmalate. 2-Methylmaleate + H2O <=> D-erythro-3-Methylmalate (R03898, EC 4.2.1.35). Catalysed by 3-isopropylmalate/(R)-2-methylmalate dehydratase large subunit: 117865183; 3-isopropylmalate/(R)-2-methylmalate dehydratase small subunit: 117865145.
4) D-erythro-3-Methylmalate <=> 2-Oxobutanoate. 2-Oxobutanoate + CO2 + NADH + H+ <=> D-erythro-3-Methylmalate + NAD+ (R00994, EC 1.1.1.85). Catalysed by 3-isopropylmalate dehydrogenase: 117850771.

Galactose degradation, Leloir pathway, galactose => alpha-D-glucose-1P (module M00632, partly present)
1) D-Galactose <=> alpha-D-Galactose (R10619, EC 5.1.3.3). Catalysed by aldose 1-epimerase: 117836258, 117837206, 117840972, 117847793, 117862661, 117862706, 117864512, 117864513, 117864830, 117865207, 117865868.
2) alpha-D-Galactose <=> alpha-D-Galactose 1-phosphate. Reaction R01092.
3) alpha-D-Galactose 1-phosphate + UDP-glucose <=> UDP-alpha-D-galactose + D-Glucose 1-phosphate. UDP-glucose + alpha-D-Galactose 1-phosphate <=> D-Glucose 1-phosphate + UDP-alpha-D-galactose (R00955, EC 2.7.7.12). Catalysed by UDPglucose--hexose-1-phosphate uridylyltransferase: 117844799.
4) UDP-alpha-D-galactose <=> UDP-glucose. UDP-glucose <=> UDP-alpha-D-galactose (R00291, EC 5.1.3.2). Catalysed by UDP-glucose 4-epimerase: 117845954, 117846193, 117849483, 117860485.

Keratan sulfate degradation (module M00079, partly present)
1) Keratan sulfate <=> (Gal)2 (GlcNAc)2 (S)3. Reaction R07805.
2) (Gal)2 (GlcNAc)2 (S)3 <=> (Gal)2 (GlcNAc)2 (S)2. Reaction R07806.
3) (Gal)2 (GlcNAc)2 (S)2 <=> (Gal)1 (GlcNAc)2 (S)2. G01977 + H2O <=> G13073 + D-Galactose (R07807, EC 3.2.1.23). Catalysed by beta-galactosidase: 117847672.
4) (Gal)1 (GlcNAc)2 (S)2 <=> (Gal)1 (GlcNAc)2 (S)1. Reaction R07808.
5) (Gal)1 (GlcNAc)2 (S)1 <=> (Gal)1 (GlcNAc)1 (S)1. G13074 + H2O <=> G01391 + N-Acetyl-D-glucosamine (R07809, EC 3.2.1.52). Catalysed by hexosaminidase: 117835745, 117843231, 117848800, 117850468, 117850697, 117854740.
- Alternative to steps 4-5: (Gal)1 (GlcNAc)2 (S)2 <=> (Gal)1 (GlcNAc)1 (S)1. G13073 + H2O <=> G01391 + N-Acetyl-D-glucosamine 6-sulfate (R07810, EC 3.2.1.52). Catalysed by hexosaminidase: 117835745, 117843231, 117848800, 117850468, 117850697, 117854740.

Melatonin biosynthesis, plants, tryptophan => serotonin => melatonin (module M00936, partly present)
1) L-Tryptophan <=> Tryptamine. L-Tryptophan <=> Tryptamine + CO2 (R00685, EC 4.1.1.105, 4.1.1.28). Catalysed by aromatic-L-amino-acid/L-tryptophan decarboxylase: 117834374, 117845966, 117866385, 117866448.
2) Tryptamine <=> Serotonin. Reaction R12659.
3) Serotonin <=> N-Acetylserotonin. Acetyl-CoA + Serotonin <=> CoA + N-Acetylserotonin (R02911, EC 2.3.1.87). Catalysed by aralkylamine N-acetyltransferase: 117860518.
4) N-Acetylserotonin <=> Melatonin. S-Adenosyl-L-methionine + N-Acetylserotonin <=> S-Adenosyl-L-homocysteine + Melatonin (R03130, EC 2.1.1.4). Catalysed by caffeic acid 3-O-methyltransferase / acetylserotonin O-methyltransferase / flavone 3'-O-methyltransferase: 117861177.

Serine biosynthesis, glycerate-3P => serine (module M00020, partly present)
1) 3-Phospho-D-glycerate <=> 3-Phosphonooxypyruvate. Reaction R01513.
2) 3-Phosphonooxypyruvate <=> O-Phospho-L-serine. O-Phospho-L-serine + 2-Oxoglutarate <=> 3-Phosphonooxypyruvate + L-Glutamate (R04173, EC 2.6.1.52). Catalysed by phosphoserine aminotransferase: 117838175.
3) O-Phospho-L-serine <=> L-Serine. O-Phospho-L-serine + H2O <=> L-Serine + Orthophosphate (R00582, EC 3.1.3.3). Catalysed by phosphoserine phosphatase: 117833322.

Methionine degradation (module M00035, partly present)
1) L-Methionine <=> S-Adenosyl-L-methionine. Reaction R00177.
2) S-Adenosyl-L-methionine <=> S-Adenosyl-L-homocysteine. S-Adenosyl-L-methionine + DNA cytosine <=> S-Adenosyl-L-homocysteine + 5-Methylcytosine in DNA (R04858, EC 2.1.1.37). Catalysed by DNA (cytosine-5)-methyltransferase 1: 117843086; DNA (cytosine-5)-methyltransferase 3: 117847744.
3) S-Adenosyl-L-homocysteine <=> L-Homocysteine. S-Adenosyl-L-homocysteine + H2O <=> Adenosine + L-Homocysteine (R00192, EC 3.13.2.1). Catalysed by adenosylhomocysteinase: 117860559.
4) L-Serine + L-Homocysteine <=> L-Cystathionine. Reaction R01290.

Inositol phosphate metabolism, PI=> PIP2 => Ins(1,4,5)P3 => Ins(1,3,4,5)P4 (module M00130, partly present)
1) 1-Phosphatidyl-D-myo-inositol <=> 1-Phosphatidyl-1D-myo-inositol 4-phosphate. ATP + 1-Phosphatidyl-D-myo-inositol <=> ADP + 1-Phosphatidyl-1D-myo-inositol 4-phosphate (R03361, EC 2.7.1.67). Catalysed by phosphatidylinositol 4-kinase A: 117838476; phosphatidylinositol 4-kinase B: 117866455.
2) 1-Phosphatidyl-1D-myo-inositol 4-phosphate <=> 1-Phosphatidyl-D-myo-inositol 4,5-bisphosphate. ATP + 1-Phosphatidyl-1D-myo-inositol 4-phosphate <=> ADP + 1-Phosphatidyl-D-myo-inositol 4,5-bisphosphate (R03469, EC 2.7.1.68). Catalysed by 1-phosphatidylinositol-4-phosphate 5-kinase: 117845716.
3) 1-Phosphatidyl-D-myo-inositol 4,5-bisphosphate <=> D-myo-Inositol 1,4,5-trisphosphate. Reaction R03435.
4) D-myo-Inositol 1,4,5-trisphosphate <=> 1D-myo-Inositol 1,3,4,5-tetrakisphosphate. Reaction R03433.

Phosphatidylcholine (PC) biosynthesis, choline => PC (module M00090, partly present)
1) Choline <=> Choline phosphate. ATP + Choline <=> ADP + Choline phosphate (R01021, EC 2.7.1.32). Catalysed by choline/ethanolamine kinase: 117849963, 117854624, 117855115.
2) Choline phosphate <=> CDP-choline. CTP + Choline phosphate <=> Diphosphate + CDP-choline (R01890, EC 2.7.7.15). Catalysed by choline-phosphate cytidylyltransferase: 117838696, 117861498, 117864085.
3) CDP-choline <=> Phosphatidylcholine. Reaction R01321.

Phosphatidylethanolamine (PE) biosynthesis, PA => PS => PE (module M00093, partly present)
1) Phosphatidate <=> CDP-diacylglycerol. CTP + Phosphatidate <=> Diphosphate + CDP-diacylglycerol (R01799, EC 2.7.7.41). Catalysed by phosphatidate cytidylyltransferase: 117841404, 117842815, 117858342.
2) CDP-diacylglycerol <=> Phosphatidylserine. Reaction R01800.
3) Phosphatidylserine <=> Phosphatidylethanolamine. Phosphatidylserine <=> Phosphatidylethanolamine + CO2 (R02055, EC 4.1.1.65). Catalysed by phosphatidylserine decarboxylase: 117837714, 117856955.

Glycogen degradation, glycogen => glucose-6P (module M00855, partly present)
1) Starch <=> D-Glucose 1-phosphate. Starch + Orthophosphate <=> Amylose + D-Glucose 1-phosphate (R02111, EC 2.4.1.1). Catalysed by glycogen phosphorylase: 117857569; 4-alpha-glucanotransferase: 117845412.
2) D-Glucose 1-phosphate <=> D-Glucose 6-phosphate (R08639, EC 5.4.2.2). Catalysed by phosphoglucomutase: 117838068, 117838479.

GPI-anchor remodeling (module M00983, partly present)
1) C22970 <=> C22971. C22970 + H2O <=> C22971 + Hexadecanoic acid (R13398, EC 3.-.-.-). Catalysed by GPI inositol-deacylase: 117842054.
2) C22971 <=> C22963. Reaction R13399.
3) C22963 <=> C22964. C22963 + H2O <=> C22964 + Unsaturated fatty acid (R13394, EC 3.1.1.-). Catalysed by post-GPI attachment to proteins factor 3: 117858409.
4) C22964 <=> C22965. Reaction R13396.

Further reactions
- trans-Hex-2-enoyl-CoA <=> Hexanoyl-CoA. trans-Hex-2-enoyl-CoA + NADPH + H+ <=> Hexanoyl-CoA + NADP+ (R06985, EC 1.3.1.38). Catalysed by mitochondrial enoyl-[acyl-carrier protein] reductase / trans-2-enoyl-CoA reductase: 117863613, 117867017.
- trans-Oct-2-enoyl-CoA <=> Octanoyl-CoA. Octanoyl-CoA + NADP+ <=> trans-Oct-2-enoyl-CoA + NADPH + H+ (R03776, EC 1.3.1.38). Catalysed by mitochondrial enoyl-[acyl-carrier protein] reductase / trans-2-enoyl-CoA reductase: 117863613, 117867017.
- trans-Dec-2-enoyl-CoA <=> Decanoyl-CoA. Decanoyl-CoA + NADP+ <=> trans-Dec-2-enoyl-CoA + NADPH + H+ (R04753, EC 1.3.1.38). Catalysed by mitochondrial enoyl-[acyl-carrier protein] reductase / trans-2-enoyl-CoA reductase: 117863613, 117867017.
- 2-trans-Dodecenoyl-CoA <=> Lauroyl-CoA. Lauroyl-CoA + NADP+ <=> 2-trans-Dodecenoyl-CoA + NADPH + H+ (R03856, EC 1.3.1.38). Catalysed by mitochondrial enoyl-[acyl-carrier protein] reductase / trans-2-enoyl-CoA reductase: 117863613, 117867017.
- trans-Tetradec-2-enoyl-CoA <=> Tetradecanoyl-CoA. Tetradecanoyl-CoA + NADP+ <=> trans-Tetradec-2-enoyl-CoA + NADPH + H+ (R03989, EC 1.3.1.38). Catalysed by mitochondrial enoyl-[acyl-carrier protein] reductase / trans-2-enoyl-CoA reductase: 117863613, 117867017.
- trans-Hexadec-2-enoyl-CoA <=> Palmitoyl-CoA. Palmitoyl-CoA + NADP+ <=> trans-Hexadec-2-enoyl-CoA + NADPH + H+ (R01278, EC 1.3.1.38). Catalysed by mitochondrial enoyl-[acyl-carrier protein] reductase / trans-2-enoyl-CoA reductase: 117863613, 117867017.
- Zymosterol <=> Fecosterol. S-Adenosyl-L-methionine + Zymosterol <=> S-Adenosyl-L-homocysteine + Fecosterol (R04427, EC 2.1.1.41). Catalysed by sterol 24-C-methyltransferase: 117866533.
- Succinate semialdehyde <=> 4-Hydroxybutanoic acid. 4-Hydroxybutanoic acid + NADP+ <=> Succinate semialdehyde + H+ + NADPH (R09281, EC 1.1.1.-). Catalysed by glyoxylate/succinic semialdehyde reductase: 117834632, 117856365.
- Citrate <=> Acetyl-CoA. ATP + Citrate + CoA <=> ADP + Orthophosphate + Acetyl-CoA + Oxaloacetate (R00352, EC 2.3.3.8). Catalysed by ATP citrate (pro-S)-lyase: 117857819.
- 2-Oxoglutarate <=> L-Glutamate. L-Glutamate + NADP+ + H2O <=> 2-Oxoglutarate + Ammonia + NADPH + H+ (R00248, EC 1.4.1.3, 1.4.1.4). Catalysed by glutamate dehydrogenase (NAD(P)+): 117838564, 117864129; glutamate dehydrogenase (NADP+): 117857155.
- Geranylgeranyl diphosphate <=> ent-Copalyl diphosphate (R02068, EC 5.5.1.13). Catalysed by ent-copalyl diphosphate synthase: 117837121, 117840955.
- ent-Copalyl diphosphate <=> ent-Kaurene. ent-Copalyl diphosphate <=> ent-Kaurene + Diphosphate (R05092, EC 4.2.3.19). Catalysed by ent-kaurene synthase: 117844058, 117864176.
- Isopentenyl phosphate <=> Isopentenyl diphosphate. ATP + Isopentenyl phosphate <=> ADP + Isopentenyl diphosphate (R10093, EC 2.7.4.26). Catalysed by isopentenyl phosphate kinase: 117856785.
- (+)-Pinoresinol <=> Lariciresinol. Lariciresinol + NADP+ <=> (+)-Pinoresinol + NADPH + H+ (R10225, EC 1.23.1.1). Catalysed by pinoresinol/lariciresinol reductase: 117847104, 117849214.
- Lariciresinol <=> Secoisolariciresinol. Secoisolariciresinol + NADP+ <=> Lariciresinol + NADPH + H+ (R10226, EC 1.23.1.2). Catalysed by pinoresinol/lariciresinol reductase: 117847104, 117849214.
- D-Glucuronate <=> L-Gulonate. L-Gulonate + NADP+ <=> D-Glucuronate + NADPH + H+ (R01481, EC 1.1.1.2). Catalysed by alcohol dehydrogenase (NADP+): 117846893, 117849446, 117849448, 117849449, 117855648, 117856060, 117856062.
- Xylitol <=> D-Xylulose. Xylitol + NAD+ <=> D-Xylulose + NADH + H+ (R01896, EC 1.1.1.14). Catalysed by L-iditol 2-dehydrogenase: 117862131.
- D-Xylulose <=> D-Xylulose 5-phosphate. ATP + D-Xylulose <=> ADP + D-Xylulose 5-phosphate (R01639, EC 2.7.1.17). Catalysed by xylulokinase: 117850175.
- L-Cystathionine <=> L-Homocysteine. L-Cystathionine + H2O <=> L-Homocysteine + Ammonia + Pyruvate (R01286, EC 4.4.1.13). Catalysed by cysteine-S-conjugate beta-lyase: 117852572.
- (GlcNAc)3 (Man)5 (Asn)1 <=> (GlcNAc)3 (Man)3 (Asn)1. G00013 + 2 H2O <=> G00014 + 2 alpha-D-Mannose (R05984, EC 3.2.1.114). Catalysed by alpha-mannosidase II: 117852889.
- (GlcNAc)3 (Man)3 (Asn)1 <=> (GlcNAc)4 (Man)3 (Asn)1. UDP-N-acetyl-D-glucosamine + G00014 <=> UDP + G00015 (R05985, EC 2.4.1.143). Catalysed by alpha-1,6-mannosyl-glycoprotein beta-1,2-N-acetylglucosaminyltransferase: 117841407.
- (GlcNAc)4 (Man)3 (Asn)1 <=> (GlcNAc)5 (Man)3 (Asn)1. UDP-N-acetyl-D-glucosamine + G00015 <=> UDP + G00019 (R05986, EC 2.4.1.144). Catalysed by beta-1,4-mannosyl-glycoprotein beta-1,4-N-acetylglucosaminyltransferase: 117850847, 117860062.
- Heparan sulfate <=> (GlcA)2 (GlcN)1 (GlcNAc)1 (LIdoA)1 (S)4. Heparan sulfate + H2O <=> Heparan sulfate + G13034 (R07811, EC 3.2.1.166). Catalysed by heparanase: 117839915, 117841426, 117848276, 117852916.
- (GlcA)2 (GlcNAc)2 (S)2 <=> (GlcA)2 (GlcNAc)1 (S)2. G13038 + H2O <=> G13039 + N-Acetyl-D-glucosamine (R07816, EC 3.2.1.50). Catalysed by alpha-N-acetylglucosaminidase: 117839187, 117863465.
- 5-Carboxy-2-pentenoyl-CoA <=> (3S)-3-Hydroxyadipyl-CoA. 5-Carboxy-2-pentenoyl-CoA + H2O <=> (3S)-3-Hydroxyadipyl-CoA (R06942, EC 4.2.1.17). Catalysed by enoyl-CoA hydratase: 117836535.
- (3S)-3-Hydroxyadipyl-CoA <=> 3-Oxoadipyl-CoA. (3S)-3-Hydroxyadipyl-CoA + NAD+ <=> 3-Oxoadipyl-CoA + NADH + H+ (R06941, EC 1.1.1.157). Catalysed by 3-hydroxybutyryl-CoA dehydrogenase: 117857707.
- 3,4-Dihydroxy-L-phenylalanine <=> 4,5-seco-Dopa. 3,4-Dihydroxy-L-phenylalanine + Oxygen <=> 4,5-seco-Dopa (R08836, EC 1.13.11.-). Catalysed by 4,5-DOPA dioxygenase extradiol: 117854482, 117859758.
- (2S,3R)-3-Hydroxybutane-1,2,3-tricarboxylate <=> Succinate. (2S,3R)-3-Hydroxybutane-1,2,3-tricarboxylate <=> Pyruvate + Succinate (R00409, EC 4.1.3.30). Catalysed by isocitrate/methylisocitrate lyase: 117842705.
- N-Acetyl-L-citrulline <=> L-Citrulline. N-Acetyl-L-citrulline + H2O <=> Acetate + L-Citrulline (R09107, EC 3.5.1.16). Catalysed by acetylornithine deacetylase: 117833672.
- Indoleglycerol phosphate <=> Indole. Indoleglycerol phosphate <=> Indole + D-Glyceraldehyde 3-phosphate (R02340, EC 4.1.2.8, 4.2.1.20). Catalysed by tryptophan synthase beta chain: 117861175; tryptophan synthase beta chain: 117851673; indole-3-glycerol-phosphate lyase: 117836702, 117840141.
- DIBOA <=> DIBOA-glucoside. UDP-glucose + DIBOA <=> UDP + DIBOA-glucoside (R07426, EC 2.4.1.202). Catalysed by UDP-glucosyltransferase BX8/BX9: 117836591, 117859511.
- Nicotianamine <=> 3''-Deamino-3''-oxonicotianamine. Nicotianamine + 2-Oxoglutarate <=> 3''-Deamino-3''-oxonicotianamine + L-Glutamate (R07277, EC 2.6.1.80). Catalysed by nicotianamine aminotransferase: 117847656.
- Acetate <=> Acetyl-CoA. ATP + Acetate + CoA <=> AMP + Diphosphate + Acetyl-CoA (R00235, EC 6.2.1.1). Catalysed by acetyl-CoA synthetase: 117852595, 117863378; acetate/butyrate---CoA ligase: 117835972, 117835973.
- Formate + Tetrahydrofolate <=> 10-Formyltetrahydrofolate. Tetrahydrofolate + Formate + ATP <=> ADP + Orthophosphate + 10-Formyltetrahydrofolate (R00943, EC 6.3.4.3). Catalysed by formate--tetrahydrofolate ligase: 117844715.
- 5,10-Methylenetetrahydrofolate <=> 5-Methyltetrahydrofolate. 5-Methyltetrahydrofolate + NAD+ <=> 5,10-Methylenetetrahydrofolate + NADH + H+ (R07168, EC 1.5.1.54). Catalysed by methylenetetrahydrofolate reductase (NADH): 117837428.
- 2-Oxo-3-hydroxy-4-phosphobutanoate <=> O-Phospho-4-hydroxy-L-threonine. O-Phospho-4-hydroxy-L-threonine + 2-Oxoglutarate <=> 2-Oxo-3-hydroxy-4-phosphobutanoate + L-Glutamate (R05085, EC 2.6.1.52). Catalysed by phosphoserine aminotransferase: 117838175.
- Pyridoxine phosphate <=> Pyridoxal phosphate. Pyridoxine phosphate + Oxygen <=> Hydrogen peroxide + Pyridoxal phosphate (R00278, EC 1.4.3.5). Catalysed by pyridoxamine 5'-phosphate oxidase: 117839906.
- D-Glyceraldehyde 3-phosphate <=> 3-Phospho-D-glycerate. D-Glyceraldehyde 3-phosphate + NADP+ + H2O <=> 3-Phospho-D-glycerate + NADPH + H+ (R01058, EC 1.2.1.9). Catalysed by glyceraldehyde-3-phosphate dehydrogenase (NADP+): 117860497.
- 2-trans,6-trans-Farnesal <=> Farnesoic acid. 2-trans,6-trans-Farnesal + NAD+ + H2O <=> Farnesoic acid + NADH + H+ (R08146, EC 1.2.1.3). Catalysed by aldehyde dehydrogenase (NAD+): 117833433, 117836625, 117852750, 117863077, 117864406, 117865001.
- Carbamoyl phosphate <=> N-Carbamoyl-L-aspartate. Carbamoyl phosphate + L-Aspartate <=> Orthophosphate + N-Carbamoyl-L-aspartate (R01397, EC 2.1.3.2). Catalysed by aspartate carbamoyltransferase catalytic subunit: 117862218.
- N-Carbamoyl-L-aspartate <=> (S)-Dihydroorotate. (S)-Dihydroorotate + H2O <=> N-Carbamoyl-L-aspartate (R01993, EC 3.5.2.3). Catalysed by dihydroorotase: 117860917, 117864229.
- (S)-Dihydroorotate <=> Orotate. (S)-Dihydroorotate + Quinone <=> Orotate + Hydroquinone (R01868, EC 1.3.5.2). Catalysed by dihydroorotate dehydrogenase: 117846931.
- Orotate + 5-Phospho-alpha-D-ribose 1-diphosphate <=> Orotidine 5'-phosphate. Orotidine 5'-phosphate + Diphosphate <=> Orotate + 5-Phospho-alpha-D-ribose 1-diphosphate (R01870, EC 2.4.2.10). Catalysed by uridine monophosphate synthetase: 117856936, 117856938.
- Orotidine 5'-phosphate <=> UMP. Orotidine 5'-phosphate <=> UMP + CO2 (R00965, EC 4.1.1.23). Catalysed by uridine monophosphate synthetase: 117856936, 117856938.
- Starch <=> Maltodextrin. Starch + n H2O <=> (n+1) Maltodextrin (R11261, EC 3.2.1.68). Catalysed by isoamylase: 117861210.
- L-Threonine <=> 2-Oxobutanoate. L-Threonine <=> 2-Oxobutanoate + Ammonia (R00996, EC 4.3.1.19). Catalysed by threonine dehydratase: 117840735.
- L-Tyrosine <=> Tyramine. L-Tyrosine <=> Tyramine + CO2 (R00736, EC 4.1.1.28). Catalysed by aromatic-L-amino-acid/L-tryptophan decarboxylase: 117834374, 117845966, 117866385, 117866448.
- (2R)-3-Sulfolactate <=> 3-Sulfopyruvate. (2R)-3-Sulfolactate + NAD+ <=> 3-Sulfopyruvate + NADH + H+ (R07136, EC 1.1.1.37). Catalysed by malate dehydrogenase: 117838656, 117864487; malate dehydrogenase: 117841031, 117842850, 117848189, 117848209, 117850077, 117858487, 117860179.
- p-Coumaroyl-CoA <=> Naringenin chalcone. p-Coumaroyl-CoA + 3 Malonyl-CoA <=> Naringenin chalcone + 4 CoA + 3 CO2 (R01613, EC 2.3.1.74). Catalysed by chalcone synthase: 117862883, 117863212, 117863578.
- Sarcosine <=> Glycine. Sarcosine + H2O + Oxygen <=> Glycine + Formaldehyde + Hydrogen peroxide (R00610, EC 1.5.3.1). Catalysed by sarcosine oxidase / L-pipecolate oxidase: 117858265.
- L-Serine <=> Pyruvate. L-Serine <=> Pyruvate + Ammonia (R00220, EC 4.3.1.19). Catalysed by threonine dehydratase: 117840735.
- 8-Amino-7-(carboxyamino)nonanoate <=> Dethiobiotin. 8-Amino-7-(carboxyamino)nonanoate + ATP <=> Dethiobiotin + ADP + Orthophosphate (R12934, EC 6.3.3.3). Catalysed by bifunctional dethiobiotin synthetase / spermidine---8-amino-7-oxononanoate transaminase: 117859792.
- GDP-mannose <=> GDP-4-dehydro-6-deoxy-D-mannose. GDP-mannose <=> GDP-4-dehydro-6-deoxy-D-mannose + H2O (R00888, EC 4.2.1.47). Catalysed by GDPmannose 4,6-dehydratase: 117851359.
- Testosterone <=> Dihydrotestosterone. Dihydrotestosterone + NADP+ <=> Testosterone + NADPH + H+ (R02497, EC 1.3.1.22). Catalysed by 3-oxo-5-alpha-steroid 4-dehydrogenase 3 / polyprenol reductase: 117863313.
- 1D-myo-Inositol 1,3,4,5-tetrakisphosphate <=> 1D-myo-Inositol 1,3,4-trisphosphate. 1D-myo-Inositol 1,3,4,5-tetrakisphosphate + H2O <=> 1D-myo-Inositol 1,3,4-trisphosphate + Orthophosphate (R03430, EC 3.1.3.56). Catalysed by type I inositol polyphosphate 5-phosphatase IP5P1/2: 117843697.
- 1D-myo-Inositol 1,3,4-trisphosphate <=> D-myo-Inositol 3,4-bisphosphate. 1D-myo-Inositol 1,3,4-trisphosphate + H2O <=> D-myo-Inositol 3,4-bisphosphate + Orthophosphate (R03427, EC 3.1.3.57). Catalysed by 3'(2'), 5'-bisphosphate nucleotidase / inositol polyphosphate 1-phosphatase: 117862843.
